Alternate Carbon Metabolism in Escherichia coli str. K-12 substr. MG1655 (genome 511145.185)
Subsystem of BiGGr 511145_185, a genome-scale metabolic model of Escherichia coli str. K-12 substr. MG1655 (genome 511145.185). It holds 208 reactions and 214 genes.
The model file names no subsystems; reactions are grouped by the subsystem or pathway that their identifiers have in BiGG, VMH, KEGG or MetaCyc, so a group may be only a fragment of its pathway.

reaction | equation | compartment | EC | gene rule | PMID
phosphopentomutase | alpha-D-ribose 1-phosphate(2-) ⇌ D-ribofuranose 5-phosphate(2-) | cytosol | 5.4.2, 5.4.2.2, 5.4.2.7 | HJCJAKPC_03561 | -
ribose 5-phosphate phosphatase | H2O + D-ribofuranose 5-phosphate(2-) → phosphate + D-ribofuranose | cytosol | - | HJCJAKPC_02718 or HJCJAKPC_00848 or HJCJAKPC_02867 or HJCJAKPC_01244 or HJCJAKPC_04256 | -
ribokinase | ATP(4-) + D-ribofuranose → ADP(3-) + hydron + D-ribofuranose 5-phosphate(2-) | cytosol | 2.7.1.15 | HJCJAKPC_04202 | -
Propionate kinase | ADP(3-) + propanoyl phosphate(2-) ⇌ ATP(4-) + propionate | cytosol | 2.7.2.15 | HJCJAKPC_00428 | -
xylulokinase | ATP(4-) + D-xylulose → ADP(3-) + hydron + D-xylulose 5-phosphate(2-) | cytosol | 2.7.1.17 | HJCJAKPC_03481 or HJCJAKPC_04395 | -
galactokinase | ATP(4-) + alpha-D-galactose ⇌ ADP(3-) + alpha-D-galactose 1-phosphate(2-) + hydron | cytosol | 2.7.1.6 | HJCJAKPC_02783 | -
UDPglucose--hexose-1-phosphate uridylyltransferase | alpha-D-galactose 1-phosphate(2-) + UDP-alpha-D-glucose(2-) ⇌ D-glucopyranose 1-phosphate(2-) + UDP-alpha-D-galactose(2-) | cytosol | 2.7.7.12 | HJCJAKPC_02782 | -
phosphoglucomutase | D-glucopyranose 1-phosphate(2-) ⇌ D-glucopyranose 6-phosphate(2-) | cytosol | 5.4.2.2, 5.4.2.5, 5.4.2.8 | HJCJAKPC_00848 or HJCJAKPC_02853 or HJCJAKPC_02224 | -
alpha,alpha-trehalose-phosphate synthase (UDP-forming) | D-glucopyranose 6-phosphate(2-) + UDP-alpha-D-glucose(2-) → hydron + alpha,alpha-trehalose 6-phosphate(2-) + UDP(3-) | cytosol | 2.4.1.15 | HJCJAKPC_01643 | -
Cinnamate dioxygenase | trans-cinnamate + hydron + NADH(2-) + dioxygen → (E)-3-[(5S,6R)-5,6-dihydroxycyclohexa-1,3-dienyl]acrylate + NAD(1-) | cytosol | 1.14.12.19 | HJCJAKPC_00990 and HJCJAKPC_00994 and HJCJAKPC_00992 and HJCJAKPC_00993 | -
2,3-dihydroxycinnamate dehydrogenase | (E)-3-[(5S,6R)-5,6-dihydroxycyclohexa-1,3-dienyl]acrylate + NAD(1-) → trans-caffeate + hydron + NADH(2-) | cytosol | 1.3.1.87 | HJCJAKPC_00991 | -
2,3-dihydroxycinnamate 1,2-dioxygenase | trans-caffeate + dioxygen → hydron + 2-hydroxy-6-oxonona-2,4,7-trienedioate | cytosol | 1.13.11.16 | HJCJAKPC_03191 | -
lacaldehyde reductase (S-propane-1,2-diol forming) | hydron + (S)-lactaldehyde + NADH(2-) ⇌ (S)-propane-1,2-diol + NAD(1-) | cytosol | 1.1.1.77 | HJCJAKPC_00736 | -
aldehyde dehydrogenase (butanal, NAD) | butanal + H2O + NAD(1-) → butyrate + 2 hydron + NADH(2-) | cytosol | - | - | -
Acetyl-CoA:butyrate-CoA transferase | acetyl-CoA(4-) + butyrate → acetate + butyryl-CoA(4-) | cytosol | 2.8.3.8 | HJCJAKPC_01318 and HJCJAKPC_01319 | -
alcohol dehydrogenase (glycerol) | D-glyceraldehyde + hydron + NADH(2-) ⇌ glycerol + NAD(1-) | cytosol | 1.1.1.21, 1.1.1.72 | HJCJAKPC_02062 or HJCJAKPC_02304 | -
glycerol kinase | ATP(4-) + glycerol → ADP(3-) + sn-glycerol 3-phosphate(2-) + hydron | cytosol | 2.7.1.30 | HJCJAKPC_04029 | -
glycerol-3-phosphatase | sn-glycerol 3-phosphate(2-) + H2O → glycerol + phosphate | cytosol | 3.1.3.2, 3.1.3.21 | HJCJAKPC_02718 or HJCJAKPC_02867 | -
Glycerol dehydrogenase | glycerol + NAD(1-) → dihydroxyacetone + hydron + NADH(2-) | cytosol | 1.1.1.6 | HJCJAKPC_04010 | -
Dihydroxyacetone phosphotransferase | dihydroxyacetone + phosphonatoenolpyruvate → glycerone phosphate(2-) + pyruvate | cytosol | 2.7.1.121 | HJCJAKPC_02346 and HJCJAKPC_02347 and HJCJAKPC_01120 and HJCJAKPC_01121 and HJCJAKPC_02346 | -
Rhamnulose-1-phosphate aldolase | L-rhamnulose 1-phosphate(2-) ⇌ glycerone phosphate(2-) + (S)-lactaldehyde | cytosol | 4.1.2.19 | HJCJAKPC_04052 | -
Tagatose-bisphosphate aldolase | D-tagatofuranose 1,6-bisphosphate(4-) ⇌ glycerone phosphate(2-) + glyceraldehyde 3-phosphate(2-) | cytosol | 4.1.2.40 | (HJCJAKPC_00414 and HJCJAKPC_00409) or (HJCJAKPC_01447 and HJCJAKPC_01446) | -
glycerol-3-phosphate dehydrogenase (NADP) | sn-glycerol 3-phosphate(2-) + NADP(3-) ⇌ glycerone phosphate(2-) + hydron + NADPH(4-) | cytosol | 1.1.1.94 | HJCJAKPC_04349 | -
L-fuculose 1-phosphate aldolase | L-fuculose 1-phosphate(2-) ⇌ glycerone phosphate(2-) + (S)-lactaldehyde | cytosol | 4.1.2.17 | HJCJAKPC_00798 or HJCJAKPC_00735 | -
alkaline phosphatase | glycerone phosphate(2-) + H2O → dihydroxyacetone + phosphate | cytosol | 3.1.3, 3.1.3.1, 3.1.3.2 | HJCJAKPC_00848 | -
lactaldehyde dehydrogenase | H2O + (S)-lactaldehyde + NAD(1-) → 2 hydron + (S)-lactate + NADH(2-) | cytosol | 1.2.1.22 | HJCJAKPC_02126 | -
sorbitol-6-phosphate dehydrogenase | NAD(1-) + D-glucitol 6-phosphate(2-) ⇌ beta-D-fructofuranose 6-phosphate(2-) + hydron + NADH(2-) | cytosol | 1.1.1.140 | HJCJAKPC_00832 | -
mannose-6-phosphate isomerase | alpha-D-mannose 6-phosphate(2-) ⇌ beta-D-fructofuranose 6-phosphate(2-) | cytosol | 5.3.1.8 | HJCJAKPC_01928 | -
mannitol-1-phosphate 5-dehydrogenase | D-mannitol 1-phosphate(2-) + NAD(1-) ⇌ beta-D-fructofuranose 6-phosphate(2-) + hydron + NADH(2-) | cytosol | 1.1.1.17 | HJCJAKPC_04358 | -
D-fructose 6-phosphate phosphatase | beta-D-fructofuranose 6-phosphate(2-) + H2O → beta-D-fructofuranose + phosphate | cytosol | - | HJCJAKPC_02718 or HJCJAKPC_04256 or HJCJAKPC_00848 or HJCJAKPC_01244 or HJCJAKPC_04130 | -
xylose isomerase | D-glucopyranose ⇌ beta-D-fructofuranose | cytosol | 5.3.1.5 | HJCJAKPC_04394 | -
hexokinase (D-fructose:ATP) | ATP(4-) + beta-D-fructofuranose → ADP(3-) + beta-D-fructofuranose 6-phosphate(2-) + hydron | cytosol | 2.7.1.1, 2.7.1.4 | HJCJAKPC_03145 | -
Allulose 6-phosphate epimerase | D-psicose 6-phosphate(2-) ⇌ beta-D-fructofuranose 6-phosphate(2-) | cytosol | 5.1.3, 5.1.3.- | HJCJAKPC_03864 | -
Galactitol-1-phosphate dehydrogenase | galactitol 1-phosphate(2-) + NAD(1-) ⇌ hydron + NADH(2-) + D-tagatopyranose 1-phosphate(2-) | cytosol | 1.1.1.251, 1.1.1. | HJCJAKPC_01452 | -
Mannonate oxidoreductase | D-mannonate + NAD(1-) ⇌ D-fructofuranuronate + hydron + NADH(2-) | cytosol | 1.1.1.57 | HJCJAKPC_01998 | -
glucuronate isomerase (D-glucuronate) | D-glucopyranuronate ⇌ D-fructofuranuronate | cytosol | 5.3.1.12 | HJCJAKPC_00449 | -
tagaturonate reductase | D-altronate + NAD(1-) ⇌ hydron + NADH(2-) + D-tagaturonate | cytosol | 1.1.1.58 | HJCJAKPC_02020 | -
2-dehydro-L-gulonate reductase (NADH) | 2-dehydro-L-idonate + hydron + NADH(2-) → L-idonate + NAD(1-) | cytosol | - | HJCJAKPC_04408 | -
L-idonate 5-dehydrogenase | 5-dehydro-D-gluconate + hydron + NADH(2-) ⇌ L-idonate + NAD(1-) | cytosol | 1.1.1.264, 1.1.1.366 | HJCJAKPC_03684 | -
2,3-dihydroxyphenylpropionate dehydrogenase | 3-(cis-5,6-dihydroxycyclohexa-1,3-dienyl)propanoate + NAD(1-) → 3-(2,3-dihydroxyphenyl)propanoate + hydron + NADH(2-) | cytosol | 1.3.1.87 | HJCJAKPC_00991 | -
2,3-dihydroxypheylpropionate 1,2-dioxygenase | 3-(2,3-dihydroxyphenyl)propanoate + dioxygen → hydron + 2-hydroxy-6-oxonona-2,4-dienedioate | cytosol | 1.13.11.16 | HJCJAKPC_03191 | -
2,5-diketo-D-gluconate reductase (NADPH) | 2,5-didehydro-D-gluconate + hydron + NADPH(4-) → 5-dehydro-D-gluconate + NADP(3-) | cytosol | 1.1.1, 1.1.1.215 | HJCJAKPC_04408 | -
L-indonate 5-dehydrogenase (NADP) | 5-dehydro-D-gluconate + hydron + NADPH(4-) → L-idonate + NADP(3-) | cytosol | 1.1.1.264 | HJCJAKPC_03684 | -
aldehyde dehydrogenase (acetaldehyde, NADP) | acetaldehyde + H2O + NADP(3-) → acetate + 2 hydron + NADPH(4-) | cytosol | 1.2.1.-, 1.2.1.4, 1.2.1.5 | HJCJAKPC_04370 or HJCJAKPC_00528 or HJCJAKPC_00534 or HJCJAKPC_03048 or HJCJAKPC_03682 | -
2-dehydro-L-gulonate reductase (NADPH) | 2-dehydro-L-idonate + hydron + NADPH(4-) → L-idonate + NADP(3-) | cytosol | - | HJCJAKPC_04408 | -
gamma-glutamyl-gamma aminobutyric acid dehydrogenase | gamma-glutamyl-gamma-aminobutyraldehyde + H2O + NADP(3-) ⇌ 4-(L-gamma-glutamylamino)butanoate + 2 hydron + NADPH(4-) | cytosol | 1.2.1.- | HJCJAKPC_02241 | -
gamma-glutamyl-gamma-aminobutyric acid hydrolase | 4-(L-gamma-glutamylamino)butanoate + H2O → gamma-aminobutyric acid + L-glutamate(1-) | cytosol | 3.5.1.94 | HJCJAKPC_02243 | -
gamma glutamyl putrescine synthase | ATP(4-) + L-glutamate(1-) + 1,4-butanediammonium → ADP(3-) + gamma-L-glutamylputrescinium(1+) + hydron + phosphate | cytosol | 6.3.1.11 | HJCJAKPC_02244 | -
gamma glutamyl putrescine oxidase | gamma-L-glutamylputrescinium(1+) + H2O + dioxygen → gamma-glutamyl-gamma-aminobutyraldehyde + hydrogen peroxide + ammonium | cytosol | - | HJCJAKPC_02240 | -
Hydroxypyruvate reductase (NADPH) | hydron + 3-hydroxypyruvate + NADPH(4-) → D-glycerate + NADP(3-) | cytosol | 1.1.1, 1.1.1.79, 1.1.1.81 | HJCJAKPC_02508 or HJCJAKPC_04408 | -
aldehyde dehydrogenase (propanal, NADP) | H2O + NADP(3-) + propanal → 2 hydron + NADPH(4-) + propionate | cytosol | - | HJCJAKPC_04370 or HJCJAKPC_03682 or HJCJAKPC_00528 | -
3-keto-L-gulonate 6-phosphate decarboxylase | 3-dehydro-L-gulonate 6-phosphate + hydron → CO2 + L-xylulose 5-phosphate(2-) | cytosol | 4.1.1.85 | HJCJAKPC_03750 or HJCJAKPC_04378 | -
L-xylulose 5-phosphate 3-epimerase | L-xylulose 5-phosphate(2-) → L-ribulose 5-phosphate(2-) | cytosol | 5.-.-.-, 5.1.3.22 | HJCJAKPC_03749 or HJCJAKPC_04377 | -
L-ribulose-phosphate 4-epimerase | L-ribulose 5-phosphate(2-) ⇌ D-xylulose 5-phosphate(2-) | cytosol | 5.1.3.4 | HJCJAKPC_03483 or HJCJAKPC_03748 or HJCJAKPC_04376 | -
2,3 dioxo-L-gulonate reductase | 2,3-diketogulonate + hydron + NADH(2-) → 3-dehydro-L-gulonate + NAD(1-) | cytosol | 1.1.1.130 | HJCJAKPC_04384 | -
3-keto-L-gulonate kinase | 3-dehydro-L-gulonate + ATP(4-) → 3-dehydro-L-gulonate 6-phosphate + ADP(3-) + hydron | cytosol | 2.7.1.53 | HJCJAKPC_04379 | -
2,5-diketo-D-gluconate reductase | 2,5-didehydro-D-gluconate + hydron + NADPH(4-) → 2-dehydro-L-idonate + NADP(3-) | cytosol | - | HJCJAKPC_00527 or HJCJAKPC_03338 | -
2-Dehydro-L-gulonate reductase to gluconate (NADH) | 2-dehydro-L-idonate + hydron + NADH(2-) → D-gluconate + NAD(1-) | cytosol | - | HJCJAKPC_04408 | -
5-keto-D-gluconate 5-reductase | D-gluconate + NAD(1-) ⇌ 5-dehydro-D-gluconate + hydron + NADH(2-) | cytosol | - | HJCJAKPC_00692 or HJCJAKPC_03685 | -
5-dehydro-D-gluconate reductase | 5-dehydro-D-gluconate + hydron + NADPH(4-) → D-gluconate + NADP(3-) | cytosol | 1.1.1, 1.1.1.69 | HJCJAKPC_03685 | -
oxepin-CoA hydrolase/ 3-oxo-5,6-dehydrosuberyl-CoA semialdehyde dehydrogenase (NADP+) | 2-oxepin-2(3H)-ylideneacetyl-CoA(4-) + 2 H2O + NADP(3-) → 3-oxo-5,6-dehydrosuberyl-CoA(5-) + 2 hydron + NADPH(4-) | cytosol | - | HJCJAKPC_02154 | -
3-oxo-5,6-dehydrosuberyl-CoA thiolase | 3-oxo-5,6-dehydrosuberyl-CoA(5-) + coenzyme A(4-) → 2,3-didehydroadipoyl-CoA(5-) + acetyl-CoA(4-) | cytosol | 2.3.1.223 | HJCJAKPC_02144 and HJCJAKPC_02147 | -
2,3-dehydroadipyl-CoA hydratase | 2,3-didehydroadipoyl-CoA(5-) + H2O ⇌ (3S)-hydroxyadipyl-CoA(5-) | cytosol | 4.2.1.17 | HJCJAKPC_02148 | -
3-hydroxyadipyl-CoA dehydrogenase (NAD+) | (3S)-hydroxyadipyl-CoA(5-) + NAD(1-) ⇌ hydron + NADH(2-) + 3-oxoadipyl-CoA(5-) | cytosol | 1.1.1.157, 1.1.1.35 | HJCJAKPC_02146 | -
3-(3-hydroxy-phenyl)propionate hydroxylase | 3-(3-hydroxyphenyl)propanoate + hydron + NADH(2-) + dioxygen → 3-(2,3-dihydroxyphenyl)propanoate + H2O + NAD(1-) | cytosol | 1.14.13.127 | HJCJAKPC_03192 | -
ureidoglycolate dehydrogenase | NAD(1-) + (-)-ureidoglycolate → hydron + NADH(2-) + oxalurate | cytosol | 1.1.1.154, 1.1.1.350 | HJCJAKPC_03026 | -
Hydroxypyruvate reductase (NADH) | hydron + 3-hydroxypyruvate + NADH(2-) → D-glycerate + NAD(1-) | cytosol | 1.1.1.26, 1.1.1.29, 1.1.1.81 | HJCJAKPC_02508 or HJCJAKPC_04408 | -
malate decarboxylating oxidoreductase (decarboxylating) | (R)-malate(2-) + NAD(1-) → CO2 + NADH(2-) + pyruvate | cytosol | 1.1.1.83 | HJCJAKPC_01735 | -
Phenylpropanoate Dioxygenase | hydron + NADH(2-) + dioxygen + 3-phenylpropionate → 3-(cis-5,6-dihydroxycyclohexa-1,3-dienyl)propanoate + NAD(1-) | cytosol | 1.14.12.19 | HJCJAKPC_00990 and HJCJAKPC_00994 and HJCJAKPC_00992 and HJCJAKPC_00993 | -
L-galactonate oxidoreductase | L-galactonate + NAD(1-) → hydron + NADH(2-) + D-tagaturonate | cytosol | 1.1.1. | HJCJAKPC_03588 | -
3-hydroxycinnamate hydroxylase | trans-3-coumarate + hydron + NADH(2-) + dioxygen → trans-caffeate + H2O + NAD(1-) | cytosol | 1.14.13.127 | HJCJAKPC_03192 | -
aldehyde dehydrogenase (phenylacetaldehyde, NAD) | H2O + NAD(1-) + phenylacetaldehyde ⇌ 2 hydron + NADH(2-) + phenylacetate | cytosol | 1.2.1.39, 1.2.1.5 | HJCJAKPC_02156 | -
Propane-1,2-diol:NADP+ 1-oxidoreductase | hydron + (R)-lactaldehyde + NADPH(4-) → (R)-propane-1,2-diol + NADP(3-) | cytosol | 1.1.1 | HJCJAKPC_03214 | -
1,3-propanediol dehydrogenase | 3-hydroxypropanal + hydron + NADPH(4-) ⇌ propane-1,3-diol + NADP(3-) | cytosol | - | HJCJAKPC_00528 | -
acrylyl-CoA reductase | NADP(3-) + propionyl-CoA(4-) ⇌ hydron + NADPH(4-) + acryloyl-CoA(4-) | cytosol | 1.3.1.-, 1.3.1.84 | HJCJAKPC_00293 | -
Methylmalonyl-CoA decarboxylase | hydron + (S)-methylmalonyl-CoA(5-) → CO2 + propionyl-CoA(4-) | cytosol | 4.1.1.41, 4.1.1.9 | HJCJAKPC_00616 | -
Propanoyl-CoA: succinate CoA-transferase | propionyl-CoA(4-) + succinate(2-) → propionate + succinyl-CoA(5-) | cytosol | 2.8.3.1 | HJCJAKPC_00615 | -
acetate-CoA ligase (ADP-forming) | ATP(4-) + coenzyme A(4-) + propionate → ADP(3-) + phosphate + propionyl-CoA(4-) | cytosol | 6.2.1.13 | HJCJAKPC_03882 or HJCJAKPC_03204 | -
Phosphate acetyltransferase | phosphate + propionyl-CoA(4-) → coenzyme A(4-) + propanoyl phosphate(2-) | cytosol | 2.3.1.222, 2.3.1.8 | HJCJAKPC_01240 | -
phenylacetate-CoA ligase | ATP(4-) + coenzyme A(4-) + phenylacetate → adenosine 5'-monophosphate(2-) + phenylacetyl-CoA(4-) + diphosphate(3-) | cytosol | 6.2.1.30 | HJCJAKPC_02143 | -
phenylacetyl-CoA thioesterase | H2O + phenylacetyl-CoA(4-) → coenzyme A(4-) + hydron + phenylacetate | cytosol | - | HJCJAKPC_02145 | -
maltose O-acetyltransferase | acetyl-CoA(4-) + maltose ⇌ 1-O-acetylmaltose + coenzyme A(4-) | cytosol | 2.3.1.79 | HJCJAKPC_03082 | -
D-glucose O-acetyltransferase | acetyl-CoA(4-) + D-glucopyranose ⇌ 6-O-acetyl-beta-D-glucose + coenzyme A(4-) | cytosol | 2.3.1.79 | HJCJAKPC_03082 | -
2-Oxobutanoate formate lyase | 2-oxobutanoate + coenzyme A(4-) → formate + propionyl-CoA(4-) | cytosol | 2.3.1, 2.3.1.54 | (HJCJAKPC_02638 and HJCJAKPC_02637 and HJCJAKPC_00953) or (HJCJAKPC_02638 and HJCJAKPC_02637) or (HJCJAKPC_02638 and HJCJAKPC_00429) | -
Formyl-CoA Transferase | formyl-CoA(4-) + oxalate(2-) ⇌ formate + oxalyl-CoA(5-) | cytosol | 2.8.3.16 | HJCJAKPC_01163 | -
Oxalyl-CoA decarboxylase | hydron + oxalyl-CoA(5-) → CO2 + formyl-CoA(4-) | cytosol | 4.1.1.8 | HJCJAKPC_01164 | -
2-methylcitrate synthase | H2O + oxaloacetate(2-) + propionyl-CoA(4-) → 2-methylcitrate(3-) + coenzyme A(4-) + hydron | cytosol | 2.3.3.5 | HJCJAKPC_03206 | -
2-methylcitrate dehydratase | 2-methylcitrate(3-) → (Z)-but-2-ene-1,2,3-tricarboxylate + H2O | cytosol | 4.2.1.79 | HJCJAKPC_03205 | -
2-methylisocitrate dehydratase | (Z)-but-2-ene-1,2,3-tricarboxylate + H2O ⇌ (2S,3R)-3-hydroxybutane-1,2,3-tricarboxylate | cytosol | 4.2.1.99 | HJCJAKPC_03429 | -
methylisocitrate lyase | (2S,3R)-3-hydroxybutane-1,2,3-tricarboxylate ⇌ pyruvate + succinate(2-) | cytosol | 4.1.3.30 | HJCJAKPC_03208 | -
2-dehydro-3-deoxy-6-phosphogalactonate aldolase | 6-phosphonato-2-dehydro-3-deoxy-D-galactate(3-) ⇌ glyceraldehyde 3-phosphate(2-) + pyruvate | cytosol | 4.1.2.21, 4.1.2.55 | HJCJAKPC_04261 | -
Glyceraldehyde-3-phosphate phosphatase | glyceraldehyde 3-phosphate(2-) + H2O → D-glyceraldehyde + phosphate | cytosol | - | HJCJAKPC_01810 | -
2-dehydro-3-deoxy-D-arabinonate Aldolase | 2-dehydro-3-deoxy-D-arabinonate ⇌ (Z)-1,2-ethenediol + pyruvate | cytosol | - | HJCJAKPC_03652 or HJCJAKPC_03269 | -
2-keto-3-deoxy-L-rhamnonate aldolase | 2-dehydro-3-deoxy-L-rhamnonate ⇌ (S)-lactaldehyde + pyruvate | cytosol | - | HJCJAKPC_01294 | -
lacaldehyde reductase (S-propane-1,2-diol forming) | hydron + (S)-lactaldehyde + NADPH(4-) → (S)-propane-1,2-diol + NADP(3-) | cytosol | - | HJCJAKPC_03214 | -
2,5-diketo-D-gluconate reductase (NADH) | 2,5-didehydro-D-gluconate + hydron + NADH(2-) → 5-dehydro-D-gluconate + NAD(1-) | cytosol | - | HJCJAKPC_04408 | -
7-?-hydroxysteroid dehydrogenase | Cholate c + NAD(1-) → 3alpha,12alpha-dihydroxy-7-oxo-5beta-cholanate + hydron + NADH(2-) | cytosol | - | HJCJAKPC_01921 | -
2-Dehydro-L-gulonate reductase to gluconate (NADPH) | 2-dehydro-L-idonate + hydron + NADPH(4-) → D-gluconate + NADP(3-) | cytosol | - | HJCJAKPC_04408 | -
NADPH-dependent curcumin reductase | curcumin + hydron + NADPH(4-) → dihydrocurcumin + NADP(3-) | cytosol | - | HJCJAKPC_02091 | -
NADPH-dependent dihydrocurcumin reductase | dihydrocurcumin + hydron + NADPH(4-) → NADP(3-) + tetrahydrocurcumin | cytosol | - | HJCJAKPC_02091 | -
3-sulfolactaldehyde reductase | hydron + NADH(2-) + 3-sulfolactaldehyde(1-) → 3-sulfopropanediol(1-) + NAD(1-) | cytosol | - | HJCJAKPC_04075 | -
3-Hydroxypropanal Dehydrogenase | 3-hydroxypropanal + H2O + NAD(1-) → 3-hydroxypropionate + 2 hydron + NADH(2-) | cytosol | - | HJCJAKPC_02241 | -
myo-Inositol:oxygen oxidoreductase | myo-inositol + dioxygen ⇌ D-glucopyranuronate + H2O + hydron | cytosol | 1.13.99.1 | HJCJAKPC_00057 | -
ring 1,2-phenylacetyl-CoA epoxidase (NADPH) | hydron + NADPH(4-) + dioxygen + phenylacetyl-CoA(4-) → H2O + NADP(3-) + 2-(1,2-epoxy-1,2-dihydrophenyl)acetyl-CoA(4-) | cytosol | - | HJCJAKPC_02150 and HJCJAKPC_02153 and HJCJAKPC_02149 and HJCJAKPC_02152 and HJCJAKPC_02151 | -
ring 1,2-epoxyphenylacetyl-CoA isomerase (oxepin-CoA forming) | 2-(1,2-epoxy-1,2-dihydrophenyl)acetyl-CoA(4-) ⇌ 2-oxepin-2(3H)-ylideneacetyl-CoA(4-) | cytosol | - | HJCJAKPC_02147 | -
Methylmalonyl-CoA mutase | succinyl-CoA(5-) → (S)-methylmalonyl-CoA(5-) | cytosol | - | HJCJAKPC_00618 | -
glucuronate isomerase (D-galacturonate) | aldehydo-D-galacturonate ⇌ D-tagaturonate | cytosol | 5.3.1.12 | HJCJAKPC_00449 | -
acetyl-CoA:acetoacetyl-CoA transferase | acetoacetate + acetyl-CoA(4-) → acetoacetyl-CoA(4-) + acetate | cytosol | 2.8.3.8, 2.8.3.9 | (HJCJAKPC_01318 and HJCJAKPC_01319) or HJCJAKPC_01844 | -
Acetyl-CoA:hexanoate-CoA transferase | acetyl-CoA(4-) + hexanoate → acetate + hexanoyl-CoA(4-) | cytosol | 2.8.3.8 | HJCJAKPC_01318 and HJCJAKPC_01319 | -
2-hydroxy-6-ketonona-2,4-dienedioic acid hydrolase | H2O + 2-hydroxy-6-oxonona-2,4-dienedioate → hydron + 2-oxopent-4-enoate + succinate(2-) | cytosol | 3.7.1.14 | HJCJAKPC_03190 | -
2-oxopent-4-enoate hydratase | H2O + 2-oxopent-4-enoate → (S)-4-hydroxy-2-oxopentanoate | cytosol | 4.2.1.80 | HJCJAKPC_03189 | -
4-hydroxy-2-oxopentanoate aldolase | (S)-4-hydroxy-2-oxopentanoate → acetaldehyde + pyruvate | cytosol | 4.1.2, 4.1.2.n4, 4.1.3.39 | HJCJAKPC_03187 | -
2-hydroxy-6-ketononotrienedioate hydrolase | H2O + 2-hydroxy-6-oxonona-2,4,7-trienedioate → fumarate(2-) + hydron + 2-oxopent-4-enoate | cytosol | 3.7.1.14 | HJCJAKPC_03190 | -
trehalose-6-phosphate hydrolase | H2O + alpha,alpha-trehalose 6-phosphate(2-) → D-glucopyranose 6-phosphate(2-) + D-glucopyranose | cytosol | 3.2.1.122, 3.2.1.93 | HJCJAKPC_03709 | -
Fructoselysine phosphate deglycase | fructoselysine 6-phosphate(1-) + H2O ⇌ D-glucopyranose 6-phosphate(2-) + L-lysinium(1+) | cytosol | - | HJCJAKPC_00173 | -
trehalose-phosphatase | H2O + alpha,alpha-trehalose 6-phosphate(2-) → phosphate + alpha,alpha-trehalose | cytosol | 3.1.3.12 | HJCJAKPC_01642 | -
alpha,alpha-trehalase | H2O + alpha,alpha-trehalose → 2 D-glucopyranose | cytosol | 3.2.1.28 | HJCJAKPC_00024 | -
UDPglucose 4-epimerase | UDP-alpha-D-glucose(2-) ⇌ UDP-alpha-D-galactose(2-) | cytosol | 5.1.3.2 | HJCJAKPC_02781 | -
hexokinase (D-mannose:ATP) | ATP(4-) + D-mannopyranose → ADP(3-) + hydron + alpha-D-mannose 6-phosphate(2-) | cytosol | 2.7.1.1, 2.7.1.7 | - | -
phosphomannomutase | alpha-D-mannose 1-phosphate(2-) ⇌ alpha-D-mannose 6-phosphate(2-) | cytosol | 5.4.2.8 | HJCJAKPC_01494 | -
mannose 6-phosphate phosphatase | H2O + alpha-D-mannose 6-phosphate(2-) → D-mannopyranose + phosphate | cytosol | - | HJCJAKPC_02718 or HJCJAKPC_01810 or HJCJAKPC_04256 or HJCJAKPC_04130 | -
L-ribulokinase (L-ribulose) | ATP(4-) + L-ribulose → ADP(3-) + hydron + L-ribulose 5-phosphate(2-) | cytosol | 2.7.1.16 | HJCJAKPC_03481 | -
2-dehydro-3-deoxygluconokinase | 2-dehydro-3-deoxy-D-gluconate + ATP(4-) → 2-dehydro-3-deoxy-6-phosphonato-D-gluconate(3-) + ADP(3-) + hydron | cytosol | 2.7.1.178, 2.7.1.45 | HJCJAKPC_00017 | -
fructose-1-phosphate kinase | ATP(4-) + beta-D-fructofuranose 1-phosphate(2-) → ADP(3-) + beta-D-fructofuranose 1,6-bisphosphate(4-) + hydron | cytosol | 2.7.1.56 | HJCJAKPC_01373 | -
L-fuculokinase | ATP(4-) + L-fuculose → ADP(3-) + L-fuculose 1-phosphate(2-) + hydron | cytosol | 2.7.1.51 | HJCJAKPC_00732 | -
N-acetyl-D-mannosamine kinase | N-acetyl-D-mannosamine + ATP(4-) → N-acetyl-D-mannopyranosamine 6-phosphate(2-) + ADP(3-) + hydron | cytosol | 2.7.1.60 | HJCJAKPC_00323 | -
N-acetylmannosamine 6-phosphate epimerase | N-acetyl-D-mannopyranosamine 6-phosphate(2-) ⇌ N-acetyl-D-glucosamine 6-phosphate(2-) | cytosol | 5.1.3.9 | HJCJAKPC_00322 | -
N-acetylglucosamine-6-phosphate deacetylase | N-acetyl-D-glucosamine 6-phosphate(2-) + H2O → acetate + alpha-D-glucosamine 6-phosphate(1-) | cytosol | 3.5.1.25 | HJCJAKPC_02865 | -
glucosamine-6-phosphate deaminase | alpha-D-glucosamine 6-phosphate(1-) + H2O → beta-D-fructofuranose 6-phosphate(2-) + ammonium | cytosol | 3.5.99.6 | HJCJAKPC_02864 | -
2-dehydro-3-deoxygalactonokinase | 2-dehydro-3-deoxy-D-galactonate + ATP(4-) → 6-phosphonato-2-dehydro-3-deoxy-D-galactate(3-) + ADP(3-) + hydron | cytosol | 2.7.1.178, 2.7.1.58 | HJCJAKPC_04260 | -
Fructoselysine Kinase | ATP(4-) + fructosyllysine(1+) → ADP(3-) + fructoselysine 6-phosphate(1-) + hydron | cytosol | - | HJCJAKPC_00171 | -
ribose 1-phosphokinase | ATP(4-) + alpha-D-ribose 1-phosphate(2-) → ADP(3-) + hydron + alpha-D-ribose 1,5-bisphosphate(4-) | cytosol | - | - | -
ribose-1,5-bisphosphokinase | ATP(4-) + alpha-D-ribose 1,5-bisphosphate(4-) → ADP(3-) + 5-O-phosphonato-alpha-D-ribofuranosyl diphosphate(5-) | cytosol | 2.7.4.23 | HJCJAKPC_03855 | -
Allose kinase | aldehydo-D-allose + ATP(4-) → ADP(3-) + D-allose 6-phosphate(2-) + hydron | cytosol | 2.7.1.55 | HJCJAKPC_03865 | -
Allose 6-phosphate isomerase | D-allose 6-phosphate(2-) ⇌ D-psicose 6-phosphate(2-) | cytosol | 5.3.1.6 | HJCJAKPC_03859 | -
rhamnulokinase | ATP(4-) + L-rhamnulose → ADP(3-) + hydron + L-rhamnulose 1-phosphate(2-) | cytosol | 2.7.1.5 | HJCJAKPC_04050 | -
L-xylulokinase | ATP(4-) + L-xylulose → ADP(3-) + hydron + L-xylulose 5-phosphate(2-) | cytosol | 2.7.1.53 | HJCJAKPC_03481 or HJCJAKPC_04379 | -
6-deoxy-6-sulfofructose kinase | ATP(4-) + 6-deoxy-6-sulfo-D-fructofuranose(1-) → ADP(3-) + hydron + 6-deoxy-6-sulfo-D-fructofuranose 1-phosphate(3-) | cytosol | - | HJCJAKPC_04074 | -
6-deoxy-6-sulfofructose-1-phosphate aldolase | 6-deoxy-6-sulfo-D-fructofuranose 1-phosphate(3-) → glycerone phosphate(2-) + 3-sulfolactaldehyde(1-) | cytosol | - | HJCJAKPC_04076 | -
?-D-ribose 1-methylphosphonate 5-triphosphate synthase | ATP(4-) + methylphosphonate(1-) → adenine + alpha-D-ribose 1-methylphosphonate 5-triphosphate(5-) | cytosol | - | HJCJAKPC_03853 and HJCJAKPC_03849 and HJCJAKPC_03850 and HJCJAKPC_03848 | -
RPnTP hydrolase | H2O + alpha-D-ribose 1-methylphosphonate 5-triphosphate(5-) → hydron + diphosphate(3-) + alpha-D-ribose 1-methylphosphonate 5-phosphate(3-) | cytosol | - | HJCJAKPC_03854 | -
carbon-phosphorous lyase | alpha-D-ribose 1-methylphosphonate 5-phosphate(3-) → methane + 5-phosphonato-alpha-D-ribose cyclic-1,2-phosphate(3-) | cytosol | - | HJCJAKPC_03851 | -
5-phospho-?-D-ribosyl 1,2-cyclic phosphate phosphodiesterase | H2O + 5-phosphonato-alpha-D-ribose cyclic-1,2-phosphate(3-) → hydron + alpha-D-ribose 1,5-bisphosphate(4-) | cytosol | - | HJCJAKPC_03857 | -
arabinose-5-phosphate isomerase | D-ribulose 5-phosphate(2-) ⇌ aldehydo-D-arabinose 5-phosphate(2-) | cytosol | 5.3.1.13 | HJCJAKPC_00349 or HJCJAKPC_00829 | -
L-rhamnose isomerase | L-rhamnopyranose ⇌ L-rhamnulose | cytosol | 5.3.1.14 | HJCJAKPC_04051 | -
L(+)-tartrate dehydratase | L-tartrate(2-) → H2O + oxaloacetate(2-) | cytosol | 4.2.1.32 | HJCJAKPC_00479 and HJCJAKPC_00480 | -
D-mannonate hydrolyase | D-mannonate → 2-dehydro-3-deoxy-D-gluconate + H2O | cytosol | 4.2.1.8 | HJCJAKPC_03626 | -
altronate hydrolase | D-altronate → 2-dehydro-3-deoxy-D-gluconate + H2O | cytosol | 4.2.1.7 | HJCJAKPC_00450 | -
b-galactosidase | H2O + lactose → alpha-D-galactose + D-glucopyranose | cytosol | 3.2.1.108, 3.2.1.23 | HJCJAKPC_03195 | -
xylose isomerase | D-xylopyranose ⇌ D-xylulose | cytosol | 5.3.1.5 | HJCJAKPC_04394 | -
Phosphoglycolate phosphatase | 2-phosphonatoglycolate(3-) + H2O → glycolate + phosphate | cytosol | 3.1.3.18 | HJCJAKPC_00160 | -
Glycolate oxidase | glycolate + ubiquinone-8 → glyoxylate + ubiquinol-8 | cytosol | - | HJCJAKPC_00559 and HJCJAKPC_00560 and HJCJAKPC_00561 | -
Glycolate oxidase | glycolate + menaquinone-8 → glyoxylate + menaquinol-8 | cytosol | - | HJCJAKPC_00559 and HJCJAKPC_00560 and HJCJAKPC_00561 | -
Glycolate oxidase | 2-demethylmenaquinone-8 + glycolate → 2-demethylmenaquinol-8 + glyoxylate | cytosol | - | HJCJAKPC_00559 and HJCJAKPC_00560 and HJCJAKPC_00561 | -
adenosine hydrolase | adenosine + H2O → adenine + D-ribofuranose | cytosol | 3.2.2.1, 3.2.2.7, 3.2.2.8 | HJCJAKPC_03514 | -
L-arabinose isomerase | aldehydo-L-arabinose ⇌ L-ribulose | cytosol | 5.3.1.4, 5.3.1.5 | HJCJAKPC_03482 | -
L-fucose isomerase | alpha-L-fucose ⇌ L-fuculose | cytosol | 5.3.1.3 | HJCJAKPC_00733 | -
2-O-alpha-mannosyl-6-phosphate-D-glycerate hydrolase | H2O + 2-O-(6-phospho-alpha-D-mannosyl)-D-glycerate → D-glycerate + alpha-D-mannose 6-phosphate(2-) | cytosol | 3.2.1.170 | HJCJAKPC_02809 | -
N-acetylmuramate 6-phosphate hydrolase | N-acetyl-beta-muramate 6-phosphate + H2O → N-acetyl-D-glucosamine 6-phosphate(2-) + (R)-lactate | cytosol | 4.2.1.126 | HJCJAKPC_01108 | -
Cytidine hydrolase | cytidine + H2O → cytosine + D-ribofuranose | cytosol | 3.2.2.3, 3.2.2.8 | HJCJAKPC_01379 or HJCJAKPC_02887 or HJCJAKPC_03514 | -
Taurine dioxygenase | 2-oxoglutarate(2-) + dioxygen + taurine → ammonioacetaldehyde + CO2 + hydron + sulfite + succinate(2-) | cytosol | 1.14.11.17 | HJCJAKPC_03171 | -
phosphopentomutase 2 (deoxyribose) | 2-deoxy-alpha-D-ribose 1-phosphate(2-) ⇌ 2-deoxy-D-ribofuranose 5-phosphate(2-) | cytosol | 5.4.2.7 | HJCJAKPC_03561 | -
deoxyribose-phosphate aldolase | 2-deoxy-D-ribofuranose 5-phosphate(2-) → acetaldehyde + glyceraldehyde 3-phosphate(2-) | cytosol | 4.1.2.4 | HJCJAKPC_03563 | -
N-Acetylneuraminate lyase | N-acetyl-beta-neuraminate → N-acetyl-D-mannosamine + pyruvate | cytosol | 4.1.3.3 | HJCJAKPC_00320 | -
glucarate dehydratase | D-glucarate(2-) → 5-dehydro-4-deoxy-D-glucarate(2-) + H2O | cytosol | 4.2.1.40 | HJCJAKPC_00747 or HJCJAKPC_00748 | -
5-dehydro-4-deoxyglucarate aldolase | 5-dehydro-4-deoxy-D-glucarate(2-) → 2-hydroxy-3-oxopropanoate + pyruvate | cytosol | 4.1.2.20 | HJCJAKPC_00420 | -
hydroxypyruvate isomerase | 3-hydroxypyruvate ⇌ 2-hydroxy-3-oxopropanoate | cytosol | 5.3.1.22 | HJCJAKPC_03034 | -
Arbutin 6-phosphate glucohydrolase | arbutin 6-phosphate(2-) + H2O → D-glucopyranose 6-phosphate(2-) + hydroquinone | cytosol | 3.2.1.86 | HJCJAKPC_00633 or HJCJAKPC_04233 or HJCJAKPC_00821 | -
Phytase (periplasm) | 6 H2O + myo-inositol hexakisphosphate(12-) → myo-inositol + 6 phosphate | periplasm | - | HJCJAKPC_02559 | -
alpha,alpha-trehalase (periplasm) | H2O + alpha,alpha-trehalose → 2 D-glucopyranose | periplasm | 3.2.1.28 | HJCJAKPC_02348 | -
Lyxose isomerase | L-lyxopyranose → L-xylulose | cytosol | 5.3.1.- | HJCJAKPC_04051 | -
aldose-1-epimerase | beta-D-galactose → alpha-D-galactose | periplasm | 5.1.3.3 | HJCJAKPC_02784 | -
UDPgalactose pyrophosphohydrolase | H2O + UDP-alpha-D-galactose(2-) → alpha-D-galactose 1-phosphate(2-) + 2 hydron + uridine 5'-monophosphate(2-) | periplasm | 3.6.1.45 | HJCJAKPC_03061 | -
D-galactose 1-phosphatase | alpha-D-galactose 1-phosphate(2-) + H2O → alpha-D-galactose + phosphate | periplasm | 3.1.3.94 | HJCJAKPC_02537 | -
UDP-N-acetyl-D-glucosamine pyrophosphohydrolase (periplasm) | H2O + UDP-N-acetyl-alpha-D-glucosamine(2-) → N-acetyl-alpha-D-glucosamine 1-phosphate(2-) + 2 hydron + uridine 5'-monophosphate(2-) | periplasm | 3.6.1.45 | HJCJAKPC_03061 | -
N-acetyl-D-glucosamine 1-phosphatase (periplasm) | N-acetyl-alpha-D-glucosamine 1-phosphate(2-) + H2O → N-acetyl-D-glucosamine + phosphate | periplasm | 3.1.3.10 | - | -
UDP-N-acetyl-D-galactosamine pyrophosphohydrolase (periplasm) | H2O + UDP-N-acetyl-alpha-D-galactosamine(2-) → N-acetyl-alpha-D-galactosamine 1-phosphate(2-) + 2 hydron + uridine 5'-monophosphate(2-) | periplasm | 3.6.1.45 | HJCJAKPC_03061 | -
N-acetyl-D-galactosamine 1-phosphatase (periplasm) | N-acetyl-alpha-D-galactosamine 1-phosphate(2-) + H2O → N-acetyl-alpha-D-galactosamine + phosphate | periplasm | 3.1.3.10 | - | -
UDP-D-glucuronate pyrophosphohydrolase (periplasm) | H2O + UDP-alpha-D-glucuronate(3-) → 1-phosphonato-alpha-D-glucuronate(3-) + 2 hydron + uridine 5'-monophosphate(2-) | periplasm | - | HJCJAKPC_03061 | -
Glucuronate 1-phosphate phosphatase (periplasm) | 1-phosphonato-alpha-D-glucuronate(3-) + H2O → D-glucopyranuronate + phosphate | periplasm | - | - | -
b-galactosidase | H2O + lactose → alpha-D-galactose + D-glucopyranose | periplasm | 3.2.1.108, 3.2.1.23 | HJCJAKPC_01408 | -
L-fucose isomerase | D-arabinopyranose ⇌ D-ribulose | cytosol | 5.3.1.3 | HJCJAKPC_00733 | -
ribose 5-phosphate phosphatase | H2O + D-ribofuranose 5-phosphate(2-) → phosphate + D-ribofuranose | periplasm | - | HJCJAKPC_03896 or HJCJAKPC_03156 | -
Uridine hydrolase | H2O + uridine → D-ribofuranose + uracil | cytosol | 3.2.2.3 | HJCJAKPC_01379 or HJCJAKPC_02887 or HJCJAKPC_03514 | -
galactarate dehydratase | galactarate(2-) → 5-dehydro-4-deoxy-D-glucarate(2-) + H2O | cytosol | 4.2.1.42 | HJCJAKPC_00418 | -
glycerol 2-phosphate phosphatase (periplasmic) | glycerol 2-phosphate(2-) + H2O → glycerol + phosphate | periplasm | 3.1.3.19 | HJCJAKPC_03896 or HJCJAKPC_03156 | -
UDPglucose pyrophosphohydrolase | H2O + UDP-alpha-D-glucose(2-) → D-glucopyranose 1-phosphate(2-) + 2 hydron + uridine 5'-monophosphate(2-) | periplasm | 3.6.1.45, 3.6.1.8, 3.6.1.9 | HJCJAKPC_03061 | -
galactonate dehydratase | D-galactonate → 2-dehydro-3-deoxy-D-galactonate + H2O | cytosol | 4.2.1.140, 4.2.1.6 | HJCJAKPC_04262 | -
2-deoxyglucose-6-phosphatase | 2-deoxy-D-glucopyranose 6-phosphate(2-) + H2O → 2-deoxy-D-glucopyranose + phosphate | cytosol | 3.1.3.68 | HJCJAKPC_04130 or HJCJAKPC_01810 or HJCJAKPC_01244 or HJCJAKPC_03094 | -
6-phospho-beta-glucosidase | 6-phosphonato-beta-D-glucosyl-(1->4)-D-glucose(2-) + H2O → D-glucopyranose 6-phosphate(2-) + D-glucopyranose | cytosol | - | HJCJAKPC_01803 or HJCJAKPC_00821 or HJCJAKPC_04233 | -
D(-)-tartrate dehydratase | D-tartrate(2-) → H2O + oxaloacetate(2-) | cytosol | 4.2.1.81 | HJCJAKPC_03827 | -
fructoselysine 3-epimerase | psicosyllysine(1+) ⇌ fructosyllysine(1+) | cytosol | - | HJCJAKPC_00172 | -
cyclic bis(3->5')diguanylate phosphodiesterase | c-di-GMP(2-) + H2O → pGpG(3-) + hydron | cytosol | - | HJCJAKPC_01030 or HJCJAKPC_02051 or HJCJAKPC_00018 or HJCJAKPC_02255 or HJCJAKPC_03224 | -
D-xylonate dehydratase | D-xylonate ⇌ 2-dehydro-3-deoxy-D-arabinonate + H2O | cytosol | - | HJCJAKPC_03268 or HJCJAKPC_03653 | -
Phosphogluconate phosphatase | 6-phosphonatooxy-D-gluconate + H2O → D-gluconate + phosphate | cytosol | - | HJCJAKPC_04239 or HJCJAKPC_00848 | -
glycerol-2-phosphate phosphatase | glycerol 2-phosphate(2-) + H2O → glycerol + phosphate | cytosol | 3.1.3.19 | HJCJAKPC_00999 | -
2-hydroxyethyldisulfide reductase | 2,2'-dithiodiethanol + 2 glutathionate(1-) → glutathione disulfide(2-) + 2 mercaptoethanol | cytosol | - | HJCJAKPC_00549 or HJCJAKPC_01235 | -
phenylhydantoinase | D-5-phenylhydantoin + H2O → N-carbamoyl-D-phenylglycine | cytosol | - | HJCJAKPC_00661 | -
hydroxyphenylacetyl-CoA thioesterase | 3,4-dihydroxyphenylacetyl-CoA(4-) + H2O → (3,4-dihydroxyphenyl)acetate + coenzyme A(4-) + hydron | cytosol | - | HJCJAKPC_02145 | -
chito-oligosaccharide mono-deacetylase | diacetylchitobiose-6'-phosphate(2-) + H2O → acetate + N'-monoacetylchitobiose-6'-phosphate(1-) | cytosol | - | HJCJAKPC_01804 | -
monoacetylchitobiose-6-phosphate hydrolase | H2O + N'-monoacetylchitobiose-6'-phosphate(1-) → N-acetyl-D-glucosamine 6-phosphate(2-) + 2-ammonio-2-deoxy-D-glucopyranose | cytosol | - | HJCJAKPC_01803 | -
erythrose-4-phosphate phosphatase | D-erythrose 4-phosphate(2-) + H2O → D-erythrose + phosphate | cytosol | - | HJCJAKPC_02718 or HJCJAKPC_01244 or HJCJAKPC_00848 or HJCJAKPC_04130 or HJCJAKPC_01810 | -
Ribulose-5-Phosphate Phosphatase | H2O + D-ribulose 5-phosphate(2-) → phosphate + D-ribulose | cytosol | - | HJCJAKPC_01244 | -
3-phosphohydroxypyruvate phosphatase | 3-phosphonatooxypyruvate(3-) + H2O → 3-hydroxypyruvate + phosphate | cytosol | - | HJCJAKPC_01722 | -
L-rhamnonate dehydratase | L-rhamnonate ⇌ H2O + 2-dehydro-3-deoxy-L-rhamnonate | cytosol | - | HJCJAKPC_01292 | -
sulfoquinovosidase | H2O + 3-(alpha-D-6-sulfoquinovosyl)-sn-glycerol(1-) → glycerol + 6-sulfo-alpha-D-quinovose(1-) | cytosol | - | HJCJAKPC_04079 | -
sulfoquinovose isomerase | 6-sulfo-alpha-D-quinovose(1-) → 6-deoxy-6-sulfo-D-fructofuranose(1-) | cytosol | - | HJCJAKPC_04077 | -
D-fructose 1-phosphate phosphatase | beta-D-fructofuranose 1-phosphate(2-) + H2O → beta-D-fructofuranose + phosphate | cytosol | - | HJCJAKPC_00848 or HJCJAKPC_01244 or HJCJAKPC_02718 or HJCJAKPC_04256 | -

Genes: HJCJAKPC_01928, HJCJAKPC_03481, HJCJAKPC_04395, HJCJAKPC_04202, HJCJAKPC_04029, HJCJAKPC_03561, HJCJAKPC_00349, HJCJAKPC_00829, HJCJAKPC_00559, HJCJAKPC_00560, HJCJAKPC_00561, HJCJAKPC_02864, HJCJAKPC_04370, HJCJAKPC_00528, HJCJAKPC_00534, HJCJAKPC_03048, HJCJAKPC_03682, HJCJAKPC_04051, HJCJAKPC_03483, HJCJAKPC_03748, HJCJAKPC_04376, HJCJAKPC_00479, HJCJAKPC_00480, HJCJAKPC_00420, HJCJAKPC_02782, HJCJAKPC_03626, HJCJAKPC_00450, HJCJAKPC_00449, HJCJAKPC_00017, HJCJAKPC_04394, HJCJAKPC_01494, HJCJAKPC_02781, HJCJAKPC_03195, HJCJAKPC_03709, HJCJAKPC_02718, HJCJAKPC_02867, HJCJAKPC_00990, HJCJAKPC_00994, HJCJAKPC_00992, HJCJAKPC_00993, HJCJAKPC_00991, HJCJAKPC_03145, HJCJAKPC_00736, HJCJAKPC_02062, HJCJAKPC_02304, HJCJAKPC_04052, HJCJAKPC_00832, HJCJAKPC_01452, HJCJAKPC_01318, HJCJAKPC_01319, HJCJAKPC_01844, HJCJAKPC_00414, HJCJAKPC_00409, HJCJAKPC_01447, HJCJAKPC_01446, HJCJAKPC_01998, HJCJAKPC_02020, HJCJAKPC_00160, HJCJAKPC_04408, HJCJAKPC_02346, HJCJAKPC_02347, HJCJAKPC_01120, HJCJAKPC_01121, HJCJAKPC_04261, HJCJAKPC_03514, HJCJAKPC_03684, HJCJAKPC_02508, HJCJAKPC_02865, HJCJAKPC_00848, HJCJAKPC_02853, HJCJAKPC_02224, HJCJAKPC_01373, HJCJAKPC_03750, HJCJAKPC_04378, HJCJAKPC_03749, HJCJAKPC_04377, HJCJAKPC_04384, HJCJAKPC_01642, HJCJAKPC_00527, HJCJAKPC_03338, HJCJAKPC_03482, HJCJAKPC_04358, HJCJAKPC_04349, HJCJAKPC_00733, HJCJAKPC_00732, HJCJAKPC_00798, HJCJAKPC_00735, HJCJAKPC_03882, HJCJAKPC_03204, HJCJAKPC_03189, HJCJAKPC_03187, HJCJAKPC_03192, HJCJAKPC_00615, HJCJAKPC_04010, HJCJAKPC_00323, HJCJAKPC_03191, HJCJAKPC_03208, HJCJAKPC_03190, HJCJAKPC_01240, HJCJAKPC_02809, HJCJAKPC_03026, HJCJAKPC_00322, HJCJAKPC_01108, HJCJAKPC_01379, HJCJAKPC_02887, HJCJAKPC_03206, HJCJAKPC_00428, HJCJAKPC_03171, HJCJAKPC_00320, HJCJAKPC_00747, HJCJAKPC_00748, HJCJAKPC_02126, HJCJAKPC_04260, HJCJAKPC_00633, HJCJAKPC_04233, HJCJAKPC_00821, HJCJAKPC_02143, HJCJAKPC_02559, HJCJAKPC_01643, HJCJAKPC_03563, HJCJAKPC_00024, HJCJAKPC_02348, HJCJAKPC_03082, HJCJAKPC_01735, HJCJAKPC_02243, HJCJAKPC_00171, HJCJAKPC_02241, HJCJAKPC_02784, HJCJAKPC_03061, HJCJAKPC_01408, HJCJAKPC_03896, HJCJAKPC_03156, HJCJAKPC_03855, HJCJAKPC_02244, HJCJAKPC_01810, HJCJAKPC_04256, HJCJAKPC_04130, HJCJAKPC_04379, HJCJAKPC_01244, HJCJAKPC_00173, HJCJAKPC_02537, HJCJAKPC_03859, HJCJAKPC_03865, HJCJAKPC_03864, HJCJAKPC_03214, HJCJAKPC_04050, HJCJAKPC_00418, HJCJAKPC_00616, HJCJAKPC_03205, HJCJAKPC_02783, HJCJAKPC_04262, HJCJAKPC_02240, HJCJAKPC_03034, HJCJAKPC_03094, HJCJAKPC_03429, HJCJAKPC_02638, HJCJAKPC_02637, HJCJAKPC_00953, HJCJAKPC_00429, HJCJAKPC_01803, HJCJAKPC_03827, HJCJAKPC_00172, HJCJAKPC_01164, HJCJAKPC_03588, HJCJAKPC_01030, HJCJAKPC_02051, HJCJAKPC_00018, HJCJAKPC_02255, HJCJAKPC_03224, HJCJAKPC_02147, HJCJAKPC_02154, HJCJAKPC_02148, HJCJAKPC_02156, HJCJAKPC_00618, HJCJAKPC_03268, HJCJAKPC_03653, HJCJAKPC_03652, HJCJAKPC_03269, HJCJAKPC_04239, HJCJAKPC_04077, HJCJAKPC_04076, HJCJAKPC_00999, HJCJAKPC_00549, HJCJAKPC_01235, HJCJAKPC_01921, HJCJAKPC_00661, HJCJAKPC_02145, HJCJAKPC_00293, HJCJAKPC_01804, HJCJAKPC_03685, HJCJAKPC_02091, HJCJAKPC_01294, HJCJAKPC_00692, HJCJAKPC_04074, HJCJAKPC_04075, HJCJAKPC_03851, HJCJAKPC_00057, HJCJAKPC_01722, HJCJAKPC_01292, HJCJAKPC_04079, HJCJAKPC_03853, HJCJAKPC_03849, HJCJAKPC_03850, HJCJAKPC_03848, HJCJAKPC_03854, HJCJAKPC_03857, HJCJAKPC_01163, HJCJAKPC_02150, HJCJAKPC_02153, HJCJAKPC_02149, HJCJAKPC_02152, HJCJAKPC_02151, HJCJAKPC_02144, HJCJAKPC_02146